One subsystem of Path2Models BMID000000142373, a genome-scale metabolic model of Zymomonas mobilis subsp. mobilis ATCC 29191: 3 reactions and 3 genes.
The model assigns no subsystems; reactions are grouped by the KEGG pathway of their KEGG reaction, so a group may be only a fragment of its pathway. Arrows are two-way because the pipeline did not curate directions.

- D-xylulose 5-phosphate(2-) <=> D-ribulose 5-phosphate(2-) in the intracellular. D-Ribulose-5-phosphate 3-epimerase (EC 5.1.3.1), encoded by ZZ6_1171.
- H(+) + diphosphate(3-) + UDP-D-glucose(2-) <=> H(+) + UTP (3-) + alpha-D-glucose 1-phosphate(2-) in the intracellular. UTP:alpha-D-glucose-1-phosphate uridylyltransferase (EC 2.7.7.9), encoded by ZZ6_1357.
- H2O + UDP-D-glucose(2-) + 2 NAD(+) <=> 3 H(+) + 2 NADH(2-) + UDP-alpha-D-glucuronate(3-) in the intracellular. UDP-glucose:NAD+ 6-oxidoreductase (EC 1.1.1.22), encoded by ZZ6_0474.

Subsystem: Pentose and glucuronate interconversions